One subsystem of blankName (QuantitativeBiology/ai-hackathon-humangem), a genome-scale metabolic model of Homo sapiens: 51 reactions and 27 genes.

- LacCer pool + UDP-N-acetylglucosamine => H+ + lc3Cer + UDP in the cytosol. MAR00859 (EC 2.4.1.206), encoded by B3GNT5.
- lc3Cer + UDP-galactose => H+ + lc4Cer + UDP in the cytosol. MAR00860 (EC 2.4.1.86), encoded by B3GALT2 or B3GALT1 or B3GALT5.
- CMP-N-acetylneuraminate + lc4Cer => 3-isoLM1 + CMP in the cytosol. MAR00861 (EC 2.4.99.6), encoded by ST3GAL4 or ST3GAL3.
- 3-isoLM1 + GDP-L-fucose => fuc-3-isoLM1 + GDP + H+ in the cytosol. MAR00862 (EC 2.4.1.65), encoded by FUT5 or FUT6 or FUT3.
- GDP-L-fucose + lc4Cer => fuc-Lc4Cer + GDP + H+ in the cytosol. MAR00863 (EC 2.4.1.65), encoded by FUT5 or FUT6 or FUT3.
- GDP-L-fucose + lc4Cer => GDP + H+ + IV2Fuc-Lc4Cer in the cytosol. MAR00864 (EC 2.4.1.69), encoded by FUT1 or FUT2.
- IV2Fuc-Lc4Cer + UDP-N-acetyl-D-galactosamine => H+ + type I A glycolipid + UDP in the cytosol. MAR00867 (EC 2.4.1.40), encoded by ABO.
- GDP-L-fucose + type I A glycolipid => fucacgalfucgalacglcgalgluside heparan sulfate + GDP + H+ in the cytosol. MAR00870 (EC 2.4.1.65), encoded by FUT5 or FUT6 or FUT3.
- IV2Fuc-Lc4Cer + UDP-galactose => H+ + type I B glycolipid + UDP in the cytosol. MAR00868 (EC 2.4.1.37), encoded by ABO.
- G00040 + GDP + H+ <=> GDP-L-fucose + type I B glycolipid in the cytosol. MAR00873 (EC 2.4.1.65), encoded by FUT5 or FUT6 or FUT3.
- G00038 + GDP-L-fucose => GDP + H+ + type I B glycolipid in the cytosol. Galactoside alpha-1,2-L-fucosyltransferase (EC 2.4.1.69), encoded by FUT1 or FUT2.
- GDP-L-fucose + IV2Fuc-Lc4Cer => GDP + H+ + IV2Fuc,III4Fuc-Lc4Cer in the cytosol. MAR00871 (EC 2.4.1.65), encoded by FUT5 or FUT6 or FUT3.
- GDP-L-fucose + sialyl-3-paragloboside => GDP + H+ + IV3NeuAc,III3Fuc-nLc4Cer in the cytosol. MAR00878 (EC 2.4.1.152, 2.4.1.-), encoded by FUT9 or FUT7 or FUT4.
- GDP-L-fucose + nLc5Cer(G00051) => GDP + H+ + type II B antigen in the cytosol. MAR00880 (EC 2.4.1.69), encoded by FUT1 or FUT2.
- GDP-L-fucose + IV2Fuc-nLc4Cer => GDP + H+ + III3,IV2Fuc-nLc4Cer in the cytosol. MAR00882 (EC 2.4.1.152, 2.4.1.-), encoded by FUT9 or FUT7 or FUT4.
- GDP-L-fucose + paragloboside => GDP + H+ + IV2Fuc-nLc4Cer in the cytosol. MAR00883 (EC 2.4.1.69), encoded by FUT1 or FUT2.
- IV2Fuc-nLc4Cer + UDP-galactose => H+ + type II B antigen + UDP in the cytosol. MAR00881 (EC 2.4.1.37), encoded by ABO.
- IV2Fuc-nLc4Cer + UDP-N-acetyl-D-galactosamine => H+ + type II A antigen + UDP in the cytosol. MAR00884 (EC 2.4.1.40), encoded by ABO.
- type II A antigen + UDP-galactose => G00057 + H+ + UDP in the cytosol. MAR00885 (EC 2.4.1.-), no gene assigned.
- G00057 + GDP-L-fucose => GDP + H+ + type III H glycolipid in the cytosol. MAR00886 (EC 2.4.1.69), encoded by FUT1 or FUT2.
- type III H glycolipid + UDP-N-acetyl-D-galactosamine => H+ + type III A glycolipid + UDP in the cytosol. MAR00887 (EC 2.4.1.40), encoded by ABO.
- GDP-L-fucose + paragloboside => GDP + H+ + III3Fuc-nLc4Cer in the cytosol. MAR00888 (EC 2.4.1.152, 2.4.1.65, 2.4.1.-), encoded by FUT5 or FUT6 or FUT3 or FUT9 or FUT4.
- GDP-L-fucose + nLc8Cer => G00084 + GDP + H+ in the cytosol. MAR00893 (EC 2.4.1.152, 2.4.1.65, 2.4.1.-), encoded by FUT5 or FUT6 or FUT3 or FUT9 or FUT4.
- G00084 + GDP-L-fucose => G00085 + GDP + H+ in the cytosol. MAR00894 (EC 2.4.1.152, 2.4.1.65, 2.4.1.-), encoded by FUT5 or FUT6 or FUT3 or FUT9 or FUT4.
- G00085 + GDP-L-fucose => G00086 + GDP + H+ in the cytosol. MAR00895 (EC 2.4.1.152, 2.4.1.65, 2.4.1.-), encoded by FUT5 or FUT6 or FUT3 or FUT9 or FUT4.
- GDP-L-fucose + nLc6Cer => GDP + H+ + V3Fuc-nLc6Cer in the cytosol. MAR00896 (EC 2.4.1.152, 2.4.1.65, 2.4.1.-), encoded by FUT5 or FUT6 or FUT3 or FUT9 or FUT4.
- GDP-L-fucose + V3Fuc-nLc6Cer => GDP + H+ + V3Fuc,III3Fuc-nLc6Cer in the cytosol. MAR00897 (EC 2.4.1.152, 2.4.1.65, 2.4.1.-), encoded by FUT5 or FUT6 or FUT3 or FUT9 or FUT4.
- GDP-L-fucose + nLc6Cer => GDP + H+ + VI2Fuc-nLc6 in the cytosol. MAR00898 (EC 2.4.1.69), encoded by FUT1 or FUT2.
- GDP-L-fucose + VI2Fuc-nLc6 => G00081 + GDP + H+ in the cytosol. MAR00899 (EC 2.4.1.152, 2.4.1.65, 2.4.1.-), encoded by FUT5 or FUT6 or FUT3 or FUT9 or FUT4.
- G00081 + GDP-L-fucose => G00082 + GDP + H+ in the cytosol. MAR00900 (EC 2.4.1.152, 2.4.1.65, 2.4.1.-), encoded by FUT5 or FUT6 or FUT3 or FUT9 or FUT4.
- UDP-galactose + VI2Fuc-nLc6 => G00083 + H+ + UDP in the cytosol. MAR00901 (EC 2.4.1.37), encoded by ABO.
- UDP-N-acetyl-D-galactosamine + VI2Fuc-nLc6 => G00072 + H+ + UDP in the cytosol. MAR00902 (EC 2.4.1.40), encoded by ABO.
- G00072 + UDP-galactose => G00073 + H+ + UDP in the cytosol. MAR00903 (EC 2.4.1.-), no gene assigned.
- G00073 + GDP-L-fucose => G00074 + GDP + H+ in the cytosol. MAR00904 (EC 2.4.1.69), encoded by FUT1 or FUT2.
- G00074 + UDP-N-acetyl-D-galactosamine => H+ + type IIIAb + UDP in the cytosol. MAR00905 (EC 2.4.1.40), encoded by ABO.
- GDP-L-fucose + iso-nLc8Cer => GDP + H+ + monofucosyllactoisooctaosylceramide in the cytosol. MAR00908 (EC 2.4.1.69), encoded by FUT1 or FUT2.
- GDP-L-fucose + monofucosyllactoisooctaosylceramide => G00079 + GDP + H+ in the cytosol. MAR00909 (EC 2.4.1.69), encoded by FUT1 or FUT2.
- GDP-L-fucose + nLc6Cer => GDP + H+ + III3Fuc-nLc6Cer in the cytosol. MAR00911 (EC 2.4.1.152, 2.4.1.65, 2.4.1.-), encoded by FUT5 or FUT6 or FUT3 or FUT9 or FUT4.
- lc4Cer + UDP-galactose => G00038 + H+ + UDP in the cytosol. MAR00865 (EC 2.4.1.87), encoded by GBGT1.
- lc3Cer + UDP-galactose => H+ + paragloboside + UDP in the cytosol. MAR00875 (EC 2.4.1.-), encoded by B4GALT1 or B4GALT2 or B4GALT4 or B4GALT3.
- CMP-N-acetylneuraminate + paragloboside => CMP + H+ + sialyl-3-paragloboside in the cytosol. MAR00876 (EC 2.4.99.10), encoded by ST3GAL6.
- CMP-N-acetylneuraminate + sialyl-3-paragloboside => 3,8-LD1 + CMP + H+ in the cytosol. MAR00877 (EC 2.4.99.8), encoded by ST8SIA1.
- paragloboside + UDP-galactose => H+ + nLc5Cer(G00051) + UDP in the cytosol. MAR00879 (EC 2.4.1.87), encoded by GBGT1.
- paragloboside + UDP-N-acetylglucosamine => H+ + nLc5Cer + UDP in the cytosol. MAR00889 (EC 2.4.1.149, 2.4.1.-), encoded by B3GNT2 or B4GAT1 or B3GNT4 or B3GNT3.
- nLc5Cer + UDP-galactose => H+ + nLc6Cer + UDP in the cytosol. MAR00890 (EC 2.4.1.-), encoded by B4GALT1 or B4GALT2 or B4GALT4 or B4GALT3.
- nLc6Cer + UDP-N-acetylglucosamine => H+ + nLc7Cer + UDP in the cytosol. MAR00891 (EC 2.4.1.149, 2.4.1.-), encoded by B3GNT2 or B4GAT1 or B3GNT4 or B3GNT3.
- nLc7Cer + UDP-galactose => H+ + nLc8Cer + UDP in the cytosol. MAR00892 (EC 2.4.1.-), encoded by B3GNT3.
- nLc6Cer + UDP-N-acetylglucosamine => G00077 + H+ + UDP in the cytosol. MAR00906 (EC 2.4.1.150), encoded by GCNT2.
- G00077 + UDP-galactose => H+ + iso-nLc8Cer + UDP in the cytosol. MAR00907 (EC 2.4.1.-), no gene assigned.
- CMP-N-acetylneuraminate + nLc6Cer => CMP + H+ + VI3NeuAc-nLc6Cer in the cytosol. MAR00910 (EC 2.4.99.10), encoded by ST3GAL6.
- sphingosine + UDP-galactose <=> H+ + psychosine + UDP in the cytosol. UDP-alpha-D-galactose:sphingosine 1-beta-galactosyltransferase (EC 2.4.1.23), no gene assigned.

Subsystem: Glycosphingolipid biosynthesis-lacto and neolacto series